BovataMiyake (maureencarey/paradigm): Glutamate metabolism
Organism: an organism or community that the file does not name
5 reactions and 5 genes.
The model file names no subsystems; reactions are grouped by the subsystem or pathway that their identifiers have in BiGG, VMH, KEGG or MetaCyc, so a group may be only a fragment of its pathway.

reaction | equation | compartment | EC | gene rule | PMID
UDPACGLP: UDP N acetylglucosamine diphosphorylase | N-Acetyl-D-glucosamine 1-phosphate + H+ + UTP → Diphosphate + UDP-N-acetyl-D-galactosamine | cytoplasm | 2.7.7.23 | BOVATA_026990-t37_1-p1 | -
GLNTRATc: Glutamyl-tRNA(Gln) amidotransferase | ATP + L-Glutamine + L-Glutamyl-tRNA(Gln) + H2O → ADP + L-Glutaminyl-tRNA(Gln) + L-Glutamate + H+ + Phosphate | cytoplasm | 6.3.5.7 | (BOVATA_000260-t37_1-p1 and BOVATA_041170-t37_1-p1) or BOVATA_000260-t37_1-p1 | -
GLUDxi: Glutamate dehydrogenase  NAD | L-Glutamate + H2O + NAD+ → 2-Oxoglutarate + H+ + NADH + Ammonium | cytoplasm | 1.4.1.4, 1.4.1.3, 1.4.1.2 | BOVATA_000360-t37_1-p1 or BOVATA_018110-t37_1-p1 | -
GLUSy: Glutamate synthase (NADPH) | 2-Oxoglutarate + L-Glutamine + H+ + NADPH → 2 L-Glutamate + NADP+ | cytoplasm | 1.4.1.13 | - | -
GLUDy: Glutamate dehydrogenase (NADP) | L-Glutamate + H2O + NADP+ → 2-Oxoglutarate + H+ + NADPH + Ammonium | cytoplasm | 1.4.1.13, 1.4.1.3, 1.4.1.4 | BOVATA_018110-t37_1-p1 | -